CoA synthesis in Enterococcus faecalis UAA769
Subsystem of AGORA2 Enterococcus faecalis UAA769, a genome-scale metabolic model of Enterococcus faecalis UAA769, version 2.01. It holds 9 reactions and 10 genes.

1. acyl-carrier protein synthase, EC 2.7.8.7
   apoprotein + CoA → acyl carrier protein + H+ + adenosine 3,5-bismonophosphate(4-)  (cytosol)
   Genes: SC7_RS06910
   MetaNetX MNXR81542

2. 2-dehydropantoate 2-reductase, EC 1.1.1.169
   2-Dehydropantoate + H+ + NADPH → NADP+ + (R)-Pantoate  (cytosol)
   Genes: 1157369.3.1780.peg or 1157369.3.2390.peg or 1157369.3.435.peg

3. Pantothenate Kinase, EC 2.7.1.33
   ATP + (R)-Pantothenate → D-4-Phosphopantothenate + ADP + H+  (cytosol)
   Genes: 1157369.3.195_7.peg
   Rhea 16376; KEGG R03018; MetaNetX MNXR103050

4. Phosphopantothenate-Cysteine Ligase, EC 6.3.2.-, 6.3.2.5
   D-4-Phosphopantothenate + ATP + L-cysteine → N-((R)-4-Phosphopantothenoyl)-L-cysteine + AMP + H+ + Diphosphate  (cytosol)
   Genes: SC7_RS14905
   Rhea 25159; KEGG R04230; MetaNetX MNXR103120

5. Phosphopantothenoylcysteine Decarboxylase, EC 4.1.1.36
   N-((R)-4-Phosphopantothenoyl)-L-cysteine + H+ → CO2 + Pantetheine 4-phosphate  (cytosol)
   Genes: 1157369.3.2538.peg
   Rhea 16796; KEGG R03269; MetaNetX MNXR103098

6. Phosphopantetheine Adenylyltransferase (Ec 2.7.7.3)
   ATP + H+ + Pantetheine 4-phosphate → Dephospho-CoA + Diphosphate  (cytosol)
   Genes: 1157369.3.2396_15.peg
   MetaNetX MNXR4514

7. Dephospho Coenzyme A Kinase, EC 2.7.1.24
   ATP + Dephospho-CoA → ADP + CoA + H+  (cytosol)
   Genes: 1157369.3.955_12.peg
   Rhea 18248; KEGG R00130; MetaNetX MNXR97762

8. ATP:Pantothenate 4-Phosphotransferase, EC 2.7.1.33
   ATP + pantetheine ⇌ ADP + H+ + Pantetheine 4-phosphate  (cytosol)
   Genes: 1157369.3.195_7.peg
   MetaNetX MNXR5843

9. (R)-4-Phosphopantothenate:L-Cysteine Ligase Ec:6.3.2.5
   D-4-Phosphopantothenate + CTP + L-cysteine → N-((R)-4-Phosphopantothenoyl)-L-cysteine + CMP + H+ + Diphosphate  (cytosol)
   Genes: 1157369.3.2537.peg
   MetaNetX MNXR4400

Genes: SC7_RS06910, 1157369.3.955_12.peg, 1157369.3.1780.peg, 1157369.3.2390.peg, 1157369.3.435.peg, 1157369.3.195_7.peg, 1157369.3.2538.peg, SC7_RS14905, 1157369.3.2396_15.peg, 1157369.3.2537.peg